# Metabolic pathways - Xanthomonas citri subsp. citri UI6 (part 4 of 8)
KEGG pathway xcj01100
Organism: Xanthomonas citri subsp. citri UI6 (Prokaryotes > Bacteria > other Gammaproteobacteria > Xanthomonas)
The steps and any description are KEGG's general ones. This genome's genes are matched to them by orthology.

UDP-MurNAc biosynthesis, anhMurNAc => UDP-MurNAc (module M00996, complete in this genome)
2) N-Acetylmuramic acid 6-phosphate <=> N-Acetylmuramate. N-Acetylmuramic acid 6-phosphate + H2O <=> N-Acetylmuramate + Orthophosphate (R11785, EC 3.1.3.105). Catalysed by N-acetyl-D-muramate 6-phosphate phosphatase: J158_02538.
3) N-Acetylmuramate <=> N-Acetylmuramic acid alpha-1-phosphate. N-Acetylmuramate + ATP <=> N-Acetylmuramic acid alpha-1-phosphate + ADP (R11024, EC 2.7.1.221). Catalysed by N-acetylmuramate 1-kinase: J158_03118.
4) N-Acetylmuramic acid alpha-1-phosphate <=> UDP-N-acetylmuramate. N-Acetylmuramic acid alpha-1-phosphate + UTP <=> UDP-N-acetylmuramate + Diphosphate (R11025, EC 2.7.7.99). Catalysed by N-acetyl-alpha-D-muramate 1-phosphate uridylyltransferase: J158_03119.

Phenylalanine biosynthesis, chorismate => phenylpyruvate => phenylalanine (module M00024, complete in this genome)
1) Chorismate <=> Prephenate (R01715, EC 5.4.99.5). Catalysed by chorismate mutase: J158_03808; chorismate mutase / prephenate dehydratase: J158_01798.
2) Prephenate <=> Phenylpyruvate. Prephenate <=> Phenylpyruvate + H2O + CO2 (R01373, EC 4.2.1.51, 4.2.1.91). Catalysed by cyclohexadienyl dehydratase: J158_00716; chorismate mutase / prephenate dehydratase: J158_01798.
3) Phenylpyruvate <=> L-Phenylalanine. L-Phenylalanine + 2-Oxoglutarate <=> Phenylpyruvate + L-Glutamate (R00694, EC 2.6.1.57, 2.6.1.9). Catalysed by histidinol-phosphate aminotransferase: J158_01776, J158_01974, J158_03585; aromatic-amino-acid transaminase: J158_00237.

Proline biosynthesis, glutamate => proline (module M00015, complete in this genome)
1) L-Glutamate <=> L-Glutamyl 5-phosphate. ATP + L-Glutamate <=> ADP + L-Glutamyl 5-phosphate (R00239, EC 2.7.2.11). Catalysed by glutamate 5-kinase: J158_02506.
2) L-Glutamyl 5-phosphate <=> L-Glutamate 5-semialdehyde. L-Glutamate 5-semialdehyde + Orthophosphate + NADP+ <=> L-Glutamyl 5-phosphate + NADPH + H+ (R03313, EC 1.2.1.41). Catalysed by glutamate-5-semialdehyde dehydrogenase: J158_02505.
3) L-Glutamate 5-semialdehyde <=> (S)-1-Pyrroline-5-carboxylate. L-Glutamate 5-semialdehyde <=> (S)-1-Pyrroline-5-carboxylate + H2O (R03314). Non-enzymatic.
4) (S)-1-Pyrroline-5-carboxylate <=> L-Proline. L-Proline + NADP+ <=> (S)-1-Pyrroline-5-carboxylate + NADPH + H+ (R01251, EC 1.5.1.2). Catalysed by pyrroline-5-carboxylate reductase: J158_03090.

UDP-Glc biosynthesis, Glc => UDP-Glc (module M00549, complete in this genome)
1) alpha-D-Glucose <=> alpha-D-Glucose 6-phosphate. Reaction R01786 (J158_02218, J158_03235, J158_03281), as in step 1 of module M00001.
2) alpha-D-Glucose 6-phosphate <=> D-Glucose 1-phosphate. D-Glucose 1-phosphate <=> alpha-D-Glucose 6-phosphate (R00959, EC 5.4.2.2). Catalysed by phosphomannomutase / phosphoglucomutase: J158_03740, J158_04067.
3) D-Glucose 1-phosphate <=> UDP-glucose. UTP + D-Glucose 1-phosphate <=> Diphosphate + UDP-glucose (R00289, EC 2.7.7.9). Catalysed by UTP--glucose-1-phosphate uridylyltransferase: J158_02454.

Betaine biosynthesis, choline => betaine (module M00555, complete in this genome)
1) Choline <=> Betaine aldehyde. Choline + Acceptor <=> Betaine aldehyde + Reduced acceptor (R01025, EC 1.1.99.1). Catalysed by choline dehydrogenase: J158_00837.
2) Betaine aldehyde <=> Betaine. Betaine aldehyde + NAD+ + H2O <=> Betaine + NADH + 2 H+ (R02565, EC 1.2.1.8). Catalysed by betaine-aldehyde dehydrogenase: J158_00838. Alternatively: Betaine aldehyde + NADP+ + H2O <=> Betaine + NADPH + 2 H+ (R02566, EC 1.2.1.8). Catalysed by betaine-aldehyde dehydrogenase: J158_00838.

Phosphatidylethanolamine (PE) biosynthesis, PA => PS => PE (module M00093, complete in this genome)
1) Phosphatidate <=> CDP-diacylglycerol. CTP + Phosphatidate <=> Diphosphate + CDP-diacylglycerol (R01799, EC 2.7.7.41). Catalysed by phosphatidate cytidylyltransferase: J158_00639, J158_01558.
2) CDP-diacylglycerol <=> Phosphatidylserine. CDP-diacylglycerol + L-Serine <=> CMP + Phosphatidylserine (R01800, EC 2.7.8.8). Catalysed by CDP-diacylglycerol---serine O-phosphatidyltransferase: J158_02194, J158_03726.
3) Phosphatidylserine <=> Phosphatidylethanolamine. Phosphatidylserine <=> Phosphatidylethanolamine + CO2 (R02055, EC 4.1.1.65). Catalysed by phosphatidylserine decarboxylase: J158_02897.

GDP-Man biosynthesis, Fru-6P => GDP-Man (module M01000, complete in this genome)
1) D-Fructose 6-phosphate <=> D-Mannose 6-phosphate. D-Mannose 6-phosphate <=> D-Fructose 6-phosphate (R00772, EC 5.3.1.8). Catalysed by mannose-1-phosphate guanylyltransferase / mannose-6-phosphate isomerase: J158_03741.
2) D-Mannose 6-phosphate <=> D-Mannose 1-phosphate (R01818, EC 5.4.2.8). Catalysed by phosphomannomutase / phosphoglucomutase: J158_03740, J158_04067.
3) D-Mannose 1-phosphate <=> GDP-mannose. GTP + D-Mannose 1-phosphate <=> Diphosphate + GDP-mannose (R00885, EC 2.7.7.13). Catalysed by mannose-1-phosphate guanylyltransferase / mannose-6-phosphate isomerase: J158_03741.

Glutathione biosynthesis, glutamate => glutathione (module M00118, complete in this genome)
1) L-Glutamate <=> gamma-L-Glutamyl-L-cysteine. ATP + L-Glutamate + L-Cysteine <=> ADP + Orthophosphate + gamma-L-Glutamyl-L-cysteine (R00894, EC 6.3.2.2). Catalysed by glutamate---cysteine ligase: J158_00848.
2) gamma-L-Glutamyl-L-cysteine <=> Glutathione. ATP + gamma-L-Glutamyl-L-cysteine + Glycine <=> ADP + Orthophosphate + Glutathione (R00497, EC 6.3.2.3). Catalysed by glutathione synthase: J158_03265.

Proline degradation, proline => glutamate (module M00970, complete in this genome)
1) L-Proline <=> (S)-1-Pyrroline-5-carboxylate. L-Proline + Quinone <=> (S)-1-Pyrroline-5-carboxylate + Hydroquinone (R01253, EC 1.5.5.2). Catalysed by RHH-type transcriptional regulator, proline utilization regulon repressor / proline dehydrogenase / delta 1-pyrroline-5-carboxylate dehydrogenase: J158_04044.
2) (S)-1-Pyrroline-5-carboxylate <=> L-Glutamate 5-semialdehyde. L-Glutamate 5-semialdehyde <=> (S)-1-Pyrroline-5-carboxylate + H2O (R03314). Non-enzymatic.
3) L-Glutamate 5-semialdehyde <=> L-Glutamate. L-Glutamate 5-semialdehyde + NADP+ + H2O <=> L-Glutamate + NADPH + H+ (R13148, EC 1.2.1.88). Catalysed by RHH-type transcriptional regulator, proline utilization regulon repressor / proline dehydrogenase / delta 1-pyrroline-5-carboxylate dehydrogenase: J158_04044.

UDP-GlcA/GalA biosynthesis, UDP-Glc => UDP-GlcA => UDP-GalA (module M00999, complete in this genome)
1) UDP-glucose <=> UDP-glucuronate. UDP-glucose + H2O + 2 NAD+ <=> UDP-glucuronate + 2 NADH + 2 H+ (R00286, EC 1.1.1.22). Catalysed by UDPglucose 6-dehydrogenase: J158_01700, J158_03742.
2) UDP-glucuronate <=> UDP-D-galacturonate (R01385, EC 5.1.3.6). Catalysed by UDP-glucuronate 4-epimerase: J158_04063.

UDP-Galf biosynthesis, UDP-Glc => UDP-Galf (module M01004, complete in this genome)
1) UDP-glucose <=> UDP-alpha-D-galactose (R00291, EC 5.1.3.2). Catalysed by UDP-glucose 4-epimerase: J158_03896.
2) UDP-alpha-D-galactose <=> UDP-alpha-D-galactofuranose (R00505, EC 5.4.99.9). Catalysed by UDP-galactopyranose mutase: J158_03898.

Reductive pentose phosphate cycle (Calvin cycle) (module M00165, partly present)
1) CO2 + D-Ribulose 1,5-bisphosphate <=> 3-Phospho-D-glycerate. Reaction R00024. No gene is listed for this step.
2) 3-Phospho-D-glycerate <=> 3-Phospho-D-glyceroyl phosphate. Reaction R01512 (J158_03510), as in step 7 of module M00001.
3) 3-Phospho-D-glyceroyl phosphate <=> D-Glyceraldehyde 3-phosphate. Reaction R01061 (J158_03515), as in step 6 of module M00001.
4) D-Glyceraldehyde 3-phosphate <=> Glycerone phosphate. Reaction R01015 (J158_02874), as in step 5 of module M00001.
5) D-Glyceraldehyde 3-phosphate + Glycerone phosphate <=> D-Fructose 1,6-bisphosphate. Reaction R01068 (J158_03507), as in step 4 of module M00001.
6) D-Fructose 1,6-bisphosphate <=> D-Fructose 6-phosphate. D-Fructose 1,6-bisphosphate + H2O <=> D-Fructose 6-phosphate + Orthophosphate (R00762, EC 3.1.3.11). Catalysed by fructose-1,6-bisphosphatase I: J158_00236.
7) D-Fructose 6-phosphate + D-Glyceraldehyde 3-phosphate <=> D-Erythrose 4-phosphate + D-Xylulose 5-phosphate. Reaction R01067 (J158_03535), as in step 8 of module M00004.
8) D-Erythrose 4-phosphate + Glycerone phosphate <=> Sedoheptulose 1,7-bisphosphate. Sedoheptulose 1,7-bisphosphate <=> Glycerone phosphate + D-Erythrose 4-phosphate (R01829, EC 4.1.2.13). Catalysed by fructose-bisphosphate aldolase, class I: J158_03507.
9) From the product of step 7: D-Erythrose 4-phosphate + D-Fructose 6-phosphate <=> Sedoheptulose 7-phosphate + D-Glyceraldehyde 3-phosphate. Reaction R08575 (J158_01026), as in step 7 of module M00004.
10) From the product of step 8: Sedoheptulose 1,7-bisphosphate <=> Sedoheptulose 7-phosphate. Reaction R01845. No gene is listed for this step.
11) Sedoheptulose 7-phosphate + D-Glyceraldehyde 3-phosphate <=> D-Ribose 5-phosphate + D-Xylulose 5-phosphate. Reaction R01641 (J158_03535), as in step 6 of module M00004.
12) D-Ribose 5-phosphate <=> D-Ribulose 5-phosphate. Reaction R01056 (J158_03575, J158_00284), as in step 5 of module M00004.
13) From the product of step 11: D-Xylulose 5-phosphate <=> D-Ribulose 5-phosphate. Reaction R01529 (J158_00593), as in step 4 of module M00004.
14) D-Ribulose 5-phosphate <=> D-Ribulose 1,5-bisphosphate. Reaction R01523. No gene is listed for this step.

KDO2-lipid A biosynthesis, Raetz pathway, LpxL-LpxM type (module M00060, partly present)
1) UDP-N-acetyl-alpha-D-glucosamine <=> UDP-3-O-(3-hydroxytetradecanoyl)-N-acetylglucosamine. (3R)-3-Hydroxytetradecanoyl-[acyl-carrier protein] + UDP-N-acetyl-alpha-D-glucosamine <=> Acyl-carrier protein + UDP-3-O-(3-hydroxytetradecanoyl)-N-acetylglucosamine (R04567, EC 2.3.1.129). Catalysed by UDP-N-acetylglucosamine acyltransferase: J158_01551.
2) UDP-3-O-(3-hydroxytetradecanoyl)-N-acetylglucosamine <=> UDP-3-O-(3-hydroxytetradecanoyl)-D-glucosamine. UDP-3-O-(3-hydroxytetradecanoyl)-N-acetylglucosamine + H2O <=> UDP-3-O-(3-hydroxytetradecanoyl)-D-glucosamine + Acetate (R04587, EC 3.5.1.108). Catalysed by UDP-3-O-[3-hydroxymyristoyl] N-acetylglucosamine deacetylase: J158_00907.
3) UDP-3-O-(3-hydroxytetradecanoyl)-D-glucosamine <=> UDP-2,3-bis(3-hydroxytetradecanoyl)glucosamine. UDP-3-O-(3-hydroxytetradecanoyl)-D-glucosamine + (3R)-3-Hydroxytetradecanoyl-[acyl-carrier protein] <=> UDP-2,3-bis(3-hydroxytetradecanoyl)glucosamine + Acyl-carrier protein (R04550, EC 2.3.1.191). Catalysed by UDP-3-O-[3-hydroxymyristoyl] glucosamine N-acyltransferase: J158_01553.
4) UDP-2,3-bis(3-hydroxytetradecanoyl)glucosamine <=> Lipid X. UDP-2,3-bis(3-hydroxytetradecanoyl)glucosamine + H2O <=> UMP + Lipid X (R04549, EC 3.6.1.54). Catalysed by UDP-2,3-diacylglucosamine hydrolase: J158_01159.
5) UDP-2,3-bis(3-hydroxytetradecanoyl)glucosamine + Lipid X <=> Lipid A disaccharide. UDP-2,3-bis(3-hydroxytetradecanoyl)glucosamine + Lipid X <=> UDP + Lipid A disaccharide (R04606, EC 2.4.1.182). Catalysed by lipid-A-disaccharide synthase: J158_01550.
6) Lipid A disaccharide <=> 2,3,2'3'-Tetrakis(3-hydroxytetradecanoyl)-D-glucosaminyl-1,6-beta-D-glucosamine 1,4'-bisphosphate. ATP + Lipid A disaccharide <=> ADP + 2,3,2'3'-Tetrakis(3-hydroxytetradecanoyl)-D-glucosaminyl-1,6-beta-D-glucosamine 1,4'-bisphosphate (R04657, EC 2.7.1.130). Catalysed by tetraacyldisaccharide 4'-kinase: J158_02237.
7) 2,3,2'3'-Tetrakis(3-hydroxytetradecanoyl)-D-glucosaminyl-1,6-beta-D-glucosamine 1,4'-bisphosphate <=> 3-Deoxy-D-manno-octulosonyl-lipid IV(A). 2,3,2'3'-Tetrakis(3-hydroxytetradecanoyl)-D-glucosaminyl-1,6-beta-D-glucosamine 1,4'-bisphosphate + CMP-3-deoxy-D-manno-octulosonate <=> 3-Deoxy-D-manno-octulosonyl-lipid IV(A) + CMP (R04658, EC 2.4.99.12). Catalysed by 3-deoxy-D-manno-octulosonic-acid transferase: J158_03627.
8) 3-Deoxy-D-manno-octulosonyl-lipid IV(A) <=> KDO2-lipid IVA. 3-Deoxy-D-manno-octulosonyl-lipid IV(A) + CMP-3-deoxy-D-manno-octulosonate <=> KDO2-lipid IVA + CMP (R05074, EC 2.4.99.13). Catalysed by 3-deoxy-D-manno-octulosonic-acid transferase: J158_03627.
9) KDO2-lipid IVA <=> Lauroyl-KDO2-lipid IV(A). Dodecanoyl-[acyl-carrier protein] + KDO2-lipid IVA <=> Lauroyl-KDO2-lipid IV(A) + Acyl-carrier protein (R05146, EC 2.3.1.241). Catalysed by Kdo2-lipid IVA lauroyltransferase/acyltransferase: J158_03628, J158_03944.
10) Lauroyl-KDO2-lipid IV(A) <=> KDO2-lipid A. Reaction R05075. No gene is listed for this step.

Methionine biosynthesis, aspartate => homoserine => methionine (module M00017, partly present)
1) L-Aspartate <=> 4-Phospho-L-aspartate. Reaction R00480 (J158_01964, J158_03075), as in step 1 of module M00016.
2) 4-Phospho-L-aspartate <=> L-Aspartate 4-semialdehyde. Reaction R02291 (J158_02892), as in step 2 of module M00016.
3) L-Aspartate 4-semialdehyde <=> L-Homoserine. Reaction R01773 (J158_03203, J158_01964), as in step 3 of module M00018. Alternatively: Reaction R01775 (J158_03203, J158_01964), as in step 3 of module M00018.
4) L-Homoserine <=> O-Succinyl-L-homoserine. Succinyl-CoA + L-Homoserine <=> CoA + O-Succinyl-L-homoserine (R01777, EC 2.3.1.46). Catalysed by homoserine O-acetyltransferase/O-succinyltransferase: J158_02495, J158_03205.
5) O-Succinyl-L-homoserine <=> L-Cystathionine. O-Succinyl-L-homoserine + L-Cysteine <=> L-Cystathionine + Succinate (R03260, EC 2.5.1.48). Catalysed by cystathionine gamma-synthase: J158_03204.
6) From the product of step 3: L-Homoserine <=> O-Phospho-L-homoserine. Reaction R01771 (J158_01965), as in step 4 of module M00018.
7) O-Phospho-L-homoserine <=> L-Cystathionine. Reaction R13363. No gene is listed for this step.
8) L-Cystathionine <=> L-Homocysteine. Reaction R01286. No gene is listed for this step.
9) L-Homocysteine <=> L-Methionine. 5-Methyltetrahydrofolate + L-Homocysteine <=> Tetrahydrofolate + L-Methionine (R00946, EC 2.1.1.13). Catalysed by 5-methyltetrahydrofolate--homocysteine methyltransferase: J158_01708, J158_01709. Alternatively: 5-Methyltetrahydropteroyltri-L-glutamate + L-Homocysteine <=> Tetrahydropteroyltri-L-glutamate + L-Methionine (R04405, EC 2.1.1.14). Catalysed by 5-methyltetrahydropteroyltriglutamate--homocysteine methyltransferase: J158_00452.

Reductive citrate cycle (Arnon-Buchanan cycle) (module M00173, partly present)
1) Acetyl-CoA <=> Pyruvate. Reaction R01196 or R10866. No gene is listed for this step.
2) Pyruvate <=> Phosphoenolpyruvate. ATP + Pyruvate + H2O <=> AMP + Phosphoenolpyruvate + Orthophosphate (R00199, EC 2.7.9.2). Catalysed by pyruvate, water dikinase: J158_02189.
3) Phosphoenolpyruvate <=> Oxaloacetate. Orthophosphate + Oxaloacetate <=> H2O + Phosphoenolpyruvate + CO2 (R00345, EC 4.1.1.31). Catalysed by phosphoenolpyruvate carboxylase: J158_00930.
4) Oxaloacetate <=> (S)-Malate. Reaction R00342 (J158_01130), as in step 10 of module M00009.
5) (S)-Malate <=> Fumarate. Reaction R01082 (J158_01603, J158_01690), as in step 9 of module M00009.
6) Fumarate <=> Succinate. Reaction R02164 (J158_02225, J158_02227, J158_02223, J158_02224), as in step 8 of module M00009.
7) Succinate <=> Succinyl-CoA. Reaction R00405 (J158_03400, J158_03401), as in step 7 of module M00009.
8) Succinyl-CoA <=> 2-Oxoglutarate. Reaction R01197. No gene is listed for this step.
9) 2-Oxoglutarate <=> Isocitrate. Reaction R00267 (J158_03989), as in step 3 of module M00009.
10) Isocitrate <=> cis-Aconitate. Reaction R01900 (J158_02029, J158_02026), as in step 2 of module M00009.
11) cis-Aconitate <=> Citrate. Reaction R01325 (J158_02029, J158_02026), as in step 2 of module M00009.
12) Citrate <=> (3S)-Citryl-CoA. Reaction R01322. No gene is listed for this step.
13) (3S)-Citryl-CoA <=> Oxaloacetate + Acetyl-CoA. Reaction R00354. No gene is listed for this step.

C5 isoprenoid biosynthesis, non-mevalonate pathway (module M00096, partly present)
1) D-Glyceraldehyde 3-phosphate + Pyruvate <=> 1-Deoxy-D-xylulose 5-phosphate. Pyruvate + D-Glyceraldehyde 3-phosphate <=> 1-Deoxy-D-xylulose 5-phosphate + CO2 (R05636, EC 2.2.1.7). Catalysed by 1-deoxy-D-xylulose-5-phosphate synthase: J158_02733.
2) 1-Deoxy-D-xylulose 5-phosphate <=> 2-C-Methyl-D-erythritol 4-phosphate. 2-C-Methyl-D-erythritol 4-phosphate + NADP+ <=> 1-Deoxy-D-xylulose 5-phosphate + NADPH + H+ (R05688, EC 1.1.1.267). Catalysed by 1-deoxy-D-xylulose-5-phosphate reductoisomerase: J158_01557.
3) 2-C-Methyl-D-erythritol 4-phosphate <=> 4-(Cytidine 5'-diphospho)-2-C-methyl-D-erythritol. 2-C-Methyl-D-erythritol 4-phosphate + CTP <=> 4-(Cytidine 5'-diphospho)-2-C-methyl-D-erythritol + Diphosphate (R05633, EC 2.7.7.60). Catalysed by 2-C-methyl-D-erythritol 4-phosphate cytidylyltransferase: J158_01863.
4) 4-(Cytidine 5'-diphospho)-2-C-methyl-D-erythritol <=> 2-Phospho-4-(cytidine 5'-diphospho)-2-C-methyl-D-erythritol. 4-(Cytidine 5'-diphospho)-2-C-methyl-D-erythritol + ATP <=> 2-Phospho-4-(cytidine 5'-diphospho)-2-C-methyl-D-erythritol + ADP (R05634, EC 2.7.1.148). Catalysed by 4-diphosphocytidyl-2-C-methyl-D-erythritol kinase: J158_01071.
5) 2-Phospho-4-(cytidine 5'-diphospho)-2-C-methyl-D-erythritol <=> 2-C-Methyl-D-erythritol 2,4-cyclodiphosphate. 2-Phospho-4-(cytidine 5'-diphospho)-2-C-methyl-D-erythritol <=> 2-C-Methyl-D-erythritol 2,4-cyclodiphosphate + CMP (R05637, EC 4.6.1.12). Catalysed by 2-C-methyl-D-erythritol 2,4-cyclodiphosphate synthase: J158_01864.
6) 2-C-Methyl-D-erythritol 2,4-cyclodiphosphate <=> 1-Hydroxy-2-methyl-2-butenyl 4-diphosphate. 2-C-Methyl-D-erythritol 2,4-cyclodiphosphate + 2 Reduced ferredoxin <=> 1-Hydroxy-2-methyl-2-butenyl 4-diphosphate + H2O + 2 Oxidized ferredoxin (R08689, EC 1.17.7.1). Catalysed by (E)-4-hydroxy-3-methylbut-2-enyl-diphosphate synthase: J158_01943. Alternatively: 1-Hydroxy-2-methyl-2-butenyl 4-diphosphate + H2O + Oxidized flavodoxin <=> 2-C-Methyl-D-erythritol 2,4-cyclodiphosphate + Reduced flavodoxin (R10859, EC 1.17.7.3). Catalysed by (E)-4-hydroxy-3-methylbut-2-enyl-diphosphate synthase: J158_01943.
7) 1-Hydroxy-2-methyl-2-butenyl 4-diphosphate <=> Isopentenyl diphosphate. 1-Hydroxy-2-methyl-2-butenyl 4-diphosphate + 2 Reduced ferredoxin + 2 H+ <=> Isopentenyl diphosphate + 2 Oxidized ferredoxin + H2O (R05884, EC 1.17.7.4). Catalysed by 4-hydroxy-3-methylbut-2-en-1-yl diphosphate reductase: J158_01395.
8) Isopentenyl diphosphate <=> Dimethylallyl diphosphate. Reaction R01123. No gene is listed for this step.

Pimeloyl-ACP biosynthesis, BioC-BioH pathway, malonyl-ACP => pimeloyl-ACP (module M00572, partly present)
1) Malonyl-[acyl-carrier protein] <=> Malonyl-[acp] methyl ester. S-Adenosyl-L-methionine + Malonyl-[acyl-carrier protein] <=> S-Adenosyl-L-homocysteine + Malonyl-[acp] methyl ester (R09543, EC 2.1.1.197). Catalysed by malonyl-CoA O-methyltransferase: J158_00502, J158_01840.
2) Malonyl-[acp] methyl ester <=> 3-Ketoglutaryl-[acp] methyl ester. Malonyl-[acp] methyl ester + Malonyl-[acyl-carrier protein] <=> 3-Ketoglutaryl-[acp] methyl ester + CO2 + Acyl-carrier protein (R10115, EC 2.3.1.179, 2.3.1.41). Catalysed by 3-oxoacyl-[acyl-carrier-protein] synthase I: J158_03786, J158_04217; 3-oxoacyl-[acyl-carrier-protein] synthase II: J158_01260.
3) 3-Ketoglutaryl-[acp] methyl ester <=> 3-Hydroxyglutaryl-[acp] methyl ester. 3-Ketoglutaryl-[acp] methyl ester + NADPH + H+ <=> 3-Hydroxyglutaryl-[acp] methyl ester + NADP+ (R10116, EC 1.1.1.100). Catalysed by 3-oxoacyl-[acyl-carrier protein] reductase: J158_00196, J158_00503, J158_01258, J158_04222.
4) 3-Hydroxyglutaryl-[acp] methyl ester <=> Enoylglutaryl-[acp] methyl ester. 3-Hydroxyglutaryl-[acp] methyl ester <=> Enoylglutaryl-[acp] methyl ester + H2O (R10117, EC 4.2.1.59). Catalysed by 3-hydroxyacyl-[acyl-carrier-protein] dehydratase: J158_01552.
5) Enoylglutaryl-[acp] methyl ester <=> Glutaryl-[acp] methyl ester. Reaction R10118. No gene is listed for this step.
6) Glutaryl-[acp] methyl ester <=> 3-Ketopimeloyl-[acp] methyl ester. Glutaryl-[acp] methyl ester + Malonyl-[acyl-carrier protein] <=> 3-Ketopimeloyl-[acp] methyl ester + CO2 + Acyl-carrier protein (R10119, EC 2.3.1.179, 2.3.1.41). Catalysed by 3-oxoacyl-[acyl-carrier-protein] synthase I: J158_03786, J158_04217; 3-oxoacyl-[acyl-carrier-protein] synthase II: J158_01260.
7) 3-Ketopimeloyl-[acp] methyl ester <=> 3-Hydroxypimeloyl-[acp] methyl ester. 3-Ketopimeloyl-[acp] methyl ester + NADPH + H+ <=> 3-Hydroxypimeloyl-[acp] methyl ester + NADP+ (R10120, EC 1.1.1.100). Catalysed by 3-oxoacyl-[acyl-carrier protein] reductase: J158_00196, J158_00503, J158_01258, J158_04222.
8) 3-Hydroxypimeloyl-[acp] methyl ester <=> Enoylpimeloyl-[acp] methyl ester. 3-Hydroxypimeloyl-[acp] methyl ester <=> Enoylpimeloyl-[acp] methyl ester + H2O (R10121, EC 4.2.1.59). Catalysed by 3-hydroxyacyl-[acyl-carrier-protein] dehydratase: J158_01552.
9) Enoylpimeloyl-[acp] methyl ester <=> Pimeloyl-[acyl-carrier protein] methyl ester. Reaction R10122. No gene is listed for this step.
10) Pimeloyl-[acyl-carrier protein] methyl ester <=> Pimeloyl-[acyl-carrier protein]. Pimeloyl-[acyl-carrier protein] methyl ester + H2O <=> Pimeloyl-[acyl-carrier protein] + Methanol (R09725, EC 3.1.1.85). Catalysed by pimeloyl-[acyl-carrier protein] methyl ester esterase: J158_00504.

Ubiquinone biosynthesis, prokaryotes, chorismate (+ polyprenyl-PP) => ubiquinol (module M00117, partly present)
1) Chorismate <=> 4-Hydroxybenzoate. 4-Hydroxybenzoate + Pyruvate <=> Chorismate (R01302, EC 4.1.3.40). Catalysed by chorismate lyase / 3-hydroxybenzoate synthase: J158_04235.
2) 4-Hydroxybenzoate + all-trans-Polyprenyl diphosphate <=> 4-Hydroxy-3-polyprenylbenzoate. all-trans-Polyprenyl diphosphate + 4-Hydroxybenzoate <=> 4-Hydroxy-3-polyprenylbenzoate + Diphosphate (R05000, EC 2.5.1.39). Catalysed by 4-hydroxybenzoate polyprenyltransferase: J158_00509.
3) 4-Hydroxy-3-polyprenylbenzoate <=> 2-Polyprenylphenol. Reaction R04985. No gene is listed for this step.
4) 2-Polyprenylphenol <=> 2-Polyprenyl-6-hydroxyphenol. Reaction R08768. No gene is listed for this step.
5) 2-Polyprenyl-6-hydroxyphenol <=> 2-Polyprenyl-6-methoxyphenol. 2-Polyprenyl-6-hydroxyphenol + S-Adenosyl-L-methionine <=> 2-Polyprenyl-6-methoxyphenol + S-Adenosyl-L-homocysteine (R08769, EC 2.1.1.222). Catalysed by 2-polyprenyl-6-hydroxyphenyl methylase / 3-demethylubiquinone-9 3-methyltransferase: J158_02539.
6) 2-Polyprenyl-6-methoxyphenol <=> 2-Methoxy-6-all-trans-polyprenyl-1,4-benzoquinol. 2-Polyprenyl-6-methoxyphenol + Oxygen <=> 2-Methoxy-6-all-trans-polyprenyl-1,4-benzoquinol + H2O (R12658, EC 1.14.13.-). Catalysed by 2-octaprenyl-6-methoxyphenol hydroxylase: J158_00996.
7) 2-Methoxy-6-all-trans-polyprenyl-1,4-benzoquinol <=> 5-Methoxy-2-methyl-3-(all-trans-polyprenyl)benzene-1,4-diol. S-Adenosyl-L-methionine + 2-Methoxy-6-all-trans-polyprenyl-1,4-benzoquinol <=> S-Adenosyl-L-homocysteine + 5-Methoxy-2-methyl-3-(all-trans-polyprenyl)benzene-1,4-diol (R09737, EC 2.1.1.201). Catalysed by demethylmenaquinone methyltransferase / 2-methoxy-6-polyprenyl-1,4-benzoquinol methylase: J158_00761.
8) 5-Methoxy-2-methyl-3-(all-trans-polyprenyl)benzene-1,4-diol <=> 3-Demethylubiquinol. 5-Methoxy-2-methyl-3-(all-trans-polyprenyl)benzene-1,4-diol + Reduced acceptor + Oxygen <=> 3-Demethylubiquinol + Acceptor + H2O (R12067, EC 1.14.99.60). Catalysed by 3-demethoxyubiquinol 3-hydroxylase: J158_00997; 3-demethoxyubiquinol 3-hydroxylase: J158_00606.
9) 3-Demethylubiquinol <=> Ubiquinol. S-Adenosyl-L-methionine + 3-Demethylubiquinol <=> S-Adenosyl-L-homocysteine + Ubiquinol (R12657, EC 2.1.1.64). Catalysed by 2-polyprenyl-6-hydroxyphenyl methylase / 3-demethylubiquinone-9 3-methyltransferase: J158_02539.

NAD biosynthesis, tryptophan => quinolinate => NAD (module M00912, partly present)
1) L-Tryptophan <=> L-Formylkynurenine. L-Tryptophan + Oxygen <=> L-Formylkynurenine (R00678, EC 1.13.11.11). Catalysed by tryptophan 2,3-dioxygenase: J158_00569.
2) L-Formylkynurenine <=> L-Kynurenine. Reaction R01959. No gene is listed for this step.
3) L-Kynurenine <=> 3-Hydroxy-L-kynurenine. L-Kynurenine + Oxygen + NADPH + H+ <=> 3-Hydroxy-L-kynurenine + NADP+ + H2O (R01960, EC 1.14.13.9). Catalysed by kynurenine 3-monooxygenase: J158_01748.
4) 3-Hydroxy-L-kynurenine <=> 3-Hydroxyanthranilate. 3-Hydroxy-L-kynurenine + H2O <=> 3-Hydroxyanthranilate + L-Alanine (R02668, EC 3.7.1.3). Catalysed by kynureninase: J158_01749.
5) 3-Hydroxyanthranilate <=> 2-Amino-3-carboxymuconate semialdehyde. 3-Hydroxyanthranilate + Oxygen <=> 2-Amino-3-carboxymuconate semialdehyde (R02665, EC 1.13.11.6). Catalysed by 3-hydroxyanthranilate 3,4-dioxygenase: J158_01751.
6) 2-Amino-3-carboxymuconate semialdehyde <=> Quinolinate. Quinolinate + H2O <=> 2-Amino-3-carboxymuconate semialdehyde (R04293). Non-enzymatic.
7) Quinolinate <=> Nicotinate D-ribonucleotide. Nicotinate D-ribonucleotide + Diphosphate + CO2 <=> Quinolinate + 5-Phospho-alpha-D-ribose 1-diphosphate (R03348, EC 2.4.2.19). Catalysed by nicotinate-nucleotide pyrophosphorylase (carboxylating): J158_02848.
8) Nicotinate D-ribonucleotide <=> Deamino-NAD+. ATP + Nicotinate D-ribonucleotide <=> Diphosphate + Deamino-NAD+ (R03005, EC 2.7.7.1, 2.7.7.18). Catalysed by nicotinate-nucleotide adenylyltransferase: J158_02947; bifunctional NMN adenylyltransferase/nudix hydrolase: J158_00791.
9) Deamino-NAD+ <=> NAD+. ATP + Deamino-NAD+ + L-Glutamine + H2O <=> AMP + Diphosphate + NAD+ + L-Glutamate (R00257, EC 6.3.5.1). Catalysed by NAD+ synthase (glutamine-hydrolysing): J158_03384.

De novo pyrimidine biosynthesis, glutamine (+ PRPP) => UMP (module M00051, partly present)
1) L-Glutamine <=> Carbamoyl phosphate. 2 ATP + L-Glutamine + HCO3- + H2O <=> 2 ADP + Orthophosphate + L-Glutamate + Carbamoyl phosphate (R00575, EC 6.3.5.5). Catalysed by carbamoyl-phosphate synthase large subunit: J158_02007; carbamoyl-phosphate synthase small subunit: J158_02005.
2) Carbamoyl phosphate <=> N-Carbamoyl-L-aspartate. Carbamoyl phosphate + L-Aspartate <=> Orthophosphate + N-Carbamoyl-L-aspartate (R01397, EC 2.1.3.2). Catalysed by aspartate carbamoyltransferase catalytic subunit: J158_03080.
3) N-Carbamoyl-L-aspartate <=> (S)-Dihydroorotate. (S)-Dihydroorotate + H2O <=> N-Carbamoyl-L-aspartate (R01993, EC 3.5.2.3). Catalysed by dihydroorotase: J158_02522.
4) (S)-Dihydroorotate <=> Orotate. (S)-Dihydroorotate + Quinone <=> Orotate + Hydroquinone (R01868, EC 1.3.5.2). Catalysed by dihydroorotate dehydrogenase: J158_01949.
5) Orotate + 5-Phospho-alpha-D-ribose 1-diphosphate <=> Orotidine 5'-phosphate. Orotidine 5'-phosphate + Diphosphate <=> Orotate + 5-Phospho-alpha-D-ribose 1-diphosphate (R01870, EC 2.4.2.10). Catalysed by orotate phosphoribosyltransferase: J158_04058.
6) Orotidine 5'-phosphate <=> UMP. Orotidine 5'-phosphate <=> UMP + CO2 (R00965, EC 4.1.1.23). Catalysed by orotidine-5'-phosphate decarboxylase: J158_04407.

Thiamine biosynthesis, prokaryotes, AIR (+ DXP/tyrosine) => TMP/TPP (module M00127, partly present)
1) Sulfur-carrier protein <=> Adenylyl-[sulfur-carrier protein]. Reaction R07459. No gene is listed for this step.
2) Adenylyl-[sulfur-carrier protein] <=> Thiocarboxy-[sulfur-carrier protein]. Reaction R07461. No gene is listed for this step.
3) New starting compound: L-Tyrosine <=> Iminoglycine. Reaction R10246. No gene is listed for this step.
4) 1-Deoxy-D-xylulose 5-phosphate + Iminoglycine + Thiocarboxy-[sulfur-carrier protein] <=> 2-[(2R,5Z)-2-Carboxy-4-methylthiazol-5(2H)-ylidene]ethyl phosphate. 1-Deoxy-D-xylulose 5-phosphate + Iminoglycine + Thiocarboxy-[sulfur-carrier protein] <=> 2-[(2R,5Z)-2-Carboxy-4-methylthiazol-5(2H)-ylidene]ethyl phosphate + Sulfur-carrier protein + 2 H2O (R10247, EC 2.8.1.10). Catalysed by thiazole synthase: J158_03465.
5) 2-[(2R,5Z)-2-Carboxy-4-methylthiazol-5(2H)-ylidene]ethyl phosphate <=> 2-(2-Carboxy-4-methylthiazol-5-yl)ethyl phosphate. Reaction R09977. No gene is listed for this step.
6) New starting compound: Aminoimidazole ribotide <=> 4-Amino-2-methyl-5-(phosphooxymethyl)pyrimidine. Aminoimidazole ribotide + S-Adenosyl-L-methionine <=> 4-Amino-2-methyl-5-(phosphooxymethyl)pyrimidine + 5'-Deoxyadenosine + L-Methionine + Formate + CO (R03472, EC 4.1.99.17). Catalysed by phosphomethylpyrimidine synthase: J158_03609.
7) 4-Amino-2-methyl-5-(phosphooxymethyl)pyrimidine <=> 4-Amino-5-hydroxymethyl-2-methylpyrimidine diphosphate. ATP + 4-Amino-2-methyl-5-(phosphooxymethyl)pyrimidine <=> ADP + 4-Amino-5-hydroxymethyl-2-methylpyrimidine diphosphate (R04509, EC 2.7.4.7). Catalysed by hydroxymethylpyrimidine/phosphomethylpyrimidine kinase: J158_01895.
8) 4-Amino-5-hydroxymethyl-2-methylpyrimidine diphosphate + 2-(2-Carboxy-4-methylthiazol-5-yl)ethyl phosphate <=> Thiamin monophosphate. 4-Amino-5-hydroxymethyl-2-methylpyrimidine diphosphate + 2-(2-Carboxy-4-methylthiazol-5-yl)ethyl phosphate <=> Thiamin monophosphate + Diphosphate + CO2 (R10712, EC 2.5.1.3). Catalysed by thiamine-phosphate pyrophosphorylase: J158_03579.
9) Thiamin monophosphate <=> Thiamin diphosphate. ATP + Thiamin monophosphate <=> ADP + Thiamin diphosphate (R00617, EC 2.7.4.16). Catalysed by thiamine-monophosphate kinase: J158_00873.

Pyridoxal phosphate biosynthesis, erythrose-4P => pyridoxal-P (module M00124, partly present)
1) D-Erythrose 4-phosphate <=> 4-Phospho-D-erythronate. Reaction R01825. No gene is listed for this step.
2) 4-Phospho-D-erythronate <=> 2-Oxo-3-hydroxy-4-phosphobutanoate. Reaction R04210. No gene is listed for this step.
3) 2-Oxo-3-hydroxy-4-phosphobutanoate <=> O-Phospho-4-hydroxy-L-threonine. O-Phospho-4-hydroxy-L-threonine + 2-Oxoglutarate <=> 2-Oxo-3-hydroxy-4-phosphobutanoate + L-Glutamate (R05085, EC 2.6.1.52). Catalysed by phosphoserine aminotransferase: J158_01797.
4) O-Phospho-4-hydroxy-L-threonine <=> 2-Amino-3-oxo-4-phosphonooxybutyrate. O-Phospho-4-hydroxy-L-threonine + NAD+ <=> 2-Amino-3-oxo-4-phosphonooxybutyrate + NADH + H+ (R05681, EC 1.1.1.262). Catalysed by 4-hydroxythreonine-4-phosphate dehydrogenase: J158_00988.
5) 2-Amino-3-oxo-4-phosphonooxybutyrate <=> 3-Amino-2-oxopropyl phosphate. 2-Amino-3-oxo-4-phosphonooxybutyrate <=> 3-Amino-2-oxopropyl phosphate + CO2 (R07406, EC 1.1.1.262). Catalysed by 4-hydroxythreonine-4-phosphate dehydrogenase: J158_00988.
6) 3-Amino-2-oxopropyl phosphate <=> Pyridoxine phosphate. 3-Amino-2-oxopropyl phosphate + 1-Deoxy-D-xylulose 5-phosphate <=> Pyridoxine phosphate + Orthophosphate + 2 H2O (R05838, EC 2.6.99.2). Catalysed by pyridoxine 5-phosphate synthase: J158_00123.
7) Pyridoxine phosphate <=> Pyridoxal phosphate. Pyridoxine phosphate + Oxygen <=> Hydrogen peroxide + Pyridoxal phosphate (R00278, EC 1.4.3.5). Catalysed by pyridoxamine 5'-phosphate oxidase: J158_03174.

Purine degradation, xanthine => urea (module M00546, partly present)
1) Xanthine <=> Urate. Reaction R02103 (J158_01321, J158_03064, J158_01322, J158_03065, J158_01323, J158_03066), as in step 7 of module M00958.
2) Urate <=> 5-Hydroxyisourate. Urate + NADH + H+ + Oxygen <=> 5-Hydroxyisourate + NAD+ + H2O (R09514, EC 1.14.13.113). Catalysed by FAD-dependent urate hydroxylase: J158_00412.
